Propanoate metabolism in Tropheryma whipplei str. Twist
Subsystem of AGORA 1.03 Tropheryma whipplei str. Twist, a genome-scale metabolic model of Tropheryma whipplei str. Twist. It holds 3 reactions and 2 genes.

1. 3-Oxopropanoate:NADP+ oxidoreductase (decarboxylating, CoA-acetylating) (MMSAD5)
   CoA + 3-oxopropanoate + NADP+ <=> H+ + Malonyl-CoA + NADPH  (cytosol)
   Genes: g.338.peg.441

2. Malonyl CoA pyruvate carboxytransferase (MALCOAPYRCT)
   Malonyl-CoA + pyruvate <=> Acetyl-CoA + Oxaloacetate  (cytosol)
   Genes: g.338.peg.914

3. S 2 Methyl 3 oxopropanoyl CoA pyruvate carboxyltransferase (PYRCT)
   (S)-methylmalonyl-CoA(5-) + pyruvate <=> Oxaloacetate + Propanoyl-CoA  (cytosol)
   Genes: g.338.peg.914